Sphingolipid metabolism in Saccharomyces cerevisiae S288C
Subsystem of tarmod2 (hongzhonglu/AlphaGEM), a genome-scale metabolic model of Saccharomyces cerevisiae S288C. It holds 83 reactions and 11 genes.

- 3-ketosphinganine + H+ + NADPH => NADP(+) + sphinganine in the er. 3-dehydrosphinganine reductase (EC 1.1.1.102), encoded by A0A1D8PCJ0 or Q59RQ2. PMID 18296751, 9804843. model.S(602,36) curated (PR #222)
- lignoceric acid + sphinganine <=> ceramide-1 (C24) + H2O in the er. dihydroceramidase (EC 3.5.1.-), encoded by Q5A0Z2. PMID 10900202, 18296751. model.S(611,297) curated (PR #222)
- ceramide-1 (C24) + H+ + NADPH + oxygen => ceramide-2 (C24) + H2O + NADP(+) in the er. ceramide-1 hydroxylase (24C) (EC 1.-.-.-), encoded by Q5A0J3. PMID 18296751, 9368039.
- ceramide-2 (C24) + H+ + NADPH + oxygen => ceramide-3 (C24) + H2O + NADP(+) in the er. ceramide-3 synthase (24C) (EC 1.-.-.-), encoded by Q5A668. PMID 18296751, 9368039.
- ceramide-3 (C24) + H+ + NADPH + oxygen => ceramide-4 (C24) + H2O + NADP(+) in the er. ceramide-4 synthase (24C) (EC 1.-.-.-), encoded by Q5A668. PMID 18296751, 9368039.
- ceramide-2 (C24) + H2O => lignoceric acid + phytosphingosine in the er. dihydroceramidase (EC 3.5.1.-), encoded by Q5A0Z2. PMID 10900202, 18296751. model.S(611,299) curated (PR #222)
- lignoceric acid + phytosphingosine => ceramide-2 (C24) + H2O in the er. phytoceramidase (EC 3.5.1.-), encoded by Q5A0Z2. PMID 10702247, 18296751. model.S(611,708) curated (PR #222)
- ATP + phytosphingosine => ADP + H+ + phytosphingosine 1-phosphate in the er. sphingolipid long chain base kinase (phytosphingosine) (EC 2.7.1.91), encoded by Q5A3L3. PMID 18296751, 9677363.
- phytosphingosine 1-phosphate => 2-hydroxyhexadecanal + O-phosphoethanolamine in the er. Phytosphingosine phosphate lyase (EC 4.1.2.27), encoded by A0A1D8PJQ9. PMID 18296751, 9334171.
- H2O + phytosphingosine 1-phosphate => phosphate + phytosphingosine in the er. sphingoid base-phosphate phosphatase (phytosphingosine 1-phosphate) (EC 3.1.3.-), encoded by Q5A905. PMID 18296751, 9353337, 9419344.
- ceramide-1 (C24) + H+ + NADPH + oxygen => ceramide-2' (C24) + H2O + NADP(+) in the er. ceramide-1 hydroxylase (24C) (EC 1.-.-.-), encoded by Q5A668. PMID 18296751, 9368039.
- cerotic acid + sphinganine <=> ceramide-1 (C26) + H2O in the er. dihydroceramidase (EC 3.5.1.-), encoded by Q5A0Z2. PMID 10900202, 18296751. model.S(611,298) curated (PR #222)
- ceramide-1 (C26) + H+ + NADPH + oxygen => ceramide-2 (C26) + H2O + NADP(+) in the er. ceramide-1 hydroxylase (26C) (EC 1.-.-.-), encoded by Q5A0J3. PMID 18296751, 9368039.
- ceramide-2 (C26) + H+ + NADPH + oxygen => ceramide-3 (C26) + H2O + NADP(+) in the er. ceramide-3 synthase (26C) (EC 1.-.-.-), encoded by Q5A668. PMID 18296751, 9368039.
- ceramide-3 (C26) + H+ + NADPH + oxygen => ceramide-4 (C26) + H2O + NADP(+) in the er. ceramide-4 synthase (26C) (EC 1.-.-.-), encoded by Q5A668. PMID 18296751, 9368039.
- ceramide-2 (C26) + H2O => cerotic acid + phytosphingosine in the er. dihydroceramidase (EC 3.5.1.-), encoded by Q5A0Z2. PMID 10900202, 18296751. model.S(611,300) curated (PR #222)
- ceramide-1 (C26) + H+ + NADPH + oxygen => ceramide-2' (C26) + H2O + NADP(+) in the er. ceramide-1 hydroxylase (26C) (EC 1.-.-.-), encoded by Q5A668. PMID 18296751, 9368039.
- H+ + NADPH + oxygen + sphinganine => H2O + NADP(+) + phytosphingosine in the er. phytosphingosine synthesis (EC 1.-.-.-), encoded by Q5A0J3. PMID 18296751, 9368039. MetaNetX ID curated (PR #220) | alternative MetaNetX ID MNXR110321 (PR #220)
- ATP + sphinganine => ADP + H+ + sphinganine 1-phosphate in the er. sphingolipid long chain base kinase (sphinganine) (EC 2.7.1.91), encoded by Q5A3L3. PMID 18296751, 9677363.
- sphinganine 1-phosphate => hexadecanal + O-phosphoethanolamine in the er. sphinganine phosphate lyase (EC 4.1.2.27), encoded by A0A1D8PJQ9. PMID 18296751, 9334171.
- H2O + sphinganine 1-phosphate => phosphate + sphinganine in the er. sphingoid base-phosphate phosphatase (sphinganine 1-phosphatase) (EC 3.1.3.-), encoded by Q5A905. PMID 18296751, 9353337, 9419344.
- H2O + mannosylinositol phosphorylceramide A (C24) => ceramide-1 (C24) + mannose-1D-myo-inositol 1-phosphate in the er. IPS phospholipase C (EC 3.1.4.-), encoded by A0A1D8PT33. PMID 11006294, 18296751.
- H2O + mannosylinositol phosphorylceramide A (C26) => ceramide-1 (C26) + mannose-1D-myo-inositol 1-phosphate in the er. IPS phospholipase C (EC 3.1.4.-), encoded by A0A1D8PT33. PMID 11006294, 18296751.
- H2O + mannosylinositol phosphorylceramide B' (C24) => ceramide-2' (C24) + mannose-1D-myo-inositol 1-phosphate in the er. IPS phospholipase C (EC 3.1.4.-), encoded by A0A1D8PT33. PMID 11006294, 18296751.
- H2O + mannosylinositol phosphorylceramide B' (C26) => ceramide-2' (C26) + mannose-1D-myo-inositol 1-phosphate in the er. IPS phospholipase C (EC 3.1.4.-), encoded by A0A1D8PT33. PMID 11006294, 18296751.
- H2O + mannosylinositol phosphorylceramide B (C24) => ceramide-2 (C24) + mannose-1D-myo-inositol 1-phosphate in the er. IPS phospholipase C (EC 3.1.4.-), encoded by A0A1D8PT33. PMID 11006294, 18296751.
- H2O + mannosylinositol phosphorylceramide B (C26) => ceramide-2 (C26) + mannose-1D-myo-inositol 1-phosphate in the er. IPS phospholipase C (EC 3.1.4.-), encoded by A0A1D8PT33. PMID 11006294, 18296751.
- H2O + mannosylinositol phosphorylceramide C (C24) => ceramide-3 (C24) + mannose-1D-myo-inositol 1-phosphate in the er. IPS phospholipase C (EC 3.1.4.-), encoded by A0A1D8PT33. PMID 11006294, 18296751.
- H2O + mannosylinositol phosphorylceramide C (C26) => ceramide-3 (C26) + mannose-1D-myo-inositol 1-phosphate in the er. IPS phospholipase C (EC 3.1.4.-), encoded by A0A1D8PT33. PMID 11006294, 18296751.
- H2O + mannosylinositol phosphorylceramide D (C24) => ceramide-4 (C24) + mannose-1D-myo-inositol 1-phosphate in the er. IPS phospholipase C (EC 3.1.4.-), encoded by A0A1D8PT33. PMID 11006294, 18296751.
- H2O + mannosylinositol phosphorylceramide D (C26) => ceramide-4 (C26) + mannose-1D-myo-inositol 1-phosphate in the er. IPS phospholipase C (EC 3.1.4.-), encoded by A0A1D8PT33. PMID 11006294, 18296751.
- H2O + inositol phosphomannosylinositol phosphoceramide A (C24) => ceramide-1 (C24) + mannose-(1D-myo-inositol 1-phosphate)2 in the er. IPS phospholipase C (EC 3.1.4.-), encoded by A0A1D8PT33. PMID 11006294, 18296751.
- H2O + inositol phosphomannosylinositol phosphoceramide A (C26) => ceramide-1 (C26) + mannose-(1D-myo-inositol 1-phosphate)2 in the er. IPS phospholipase C (EC 3.1.4.-), encoded by A0A1D8PT33. PMID 11006294, 18296751.
- H2O + inositol phosphomannosylinositol phosphoceramide B' (C24) => ceramide-2' (C24) + mannose-(1D-myo-inositol 1-phosphate)2 in the er. IPS phospholipase C (EC 3.1.4.-), encoded by A0A1D8PT33. PMID 11006294, 18296751.
- H2O + inositol phosphomannosylinositol phosphoceramide B' (C26) => ceramide-2' (C26) + mannose-(1D-myo-inositol 1-phosphate)2 in the er. IPS phospholipase C (EC 3.1.4.-), encoded by A0A1D8PT33. PMID 11006294, 18296751.
- H2O + inositol phosphomannosylinositol phosphoceramide B (C24) => ceramide-2 (C24) + mannose-(1D-myo-inositol 1-phosphate)2 in the er. IPS phospholipase C (EC 3.1.4.-), encoded by A0A1D8PT33. PMID 11006294, 18296751.
- H2O + inositol phosphomannosylinositol phosphoceramide B (C26) => ceramide-2 (C26) + mannose-(1D-myo-inositol 1-phosphate)2 in the er. IPS phospholipase C (EC 3.1.4.-), encoded by A0A1D8PT33. PMID 11006294, 18296751.
- H2O + inositol phosphomannosylinositol phosphoceramide C (C24) => ceramide-3 (C24) + mannose-(1D-myo-inositol 1-phosphate)2 in the er. IPS phospholipase C (EC 3.1.4.-), encoded by A0A1D8PT33. PMID 11006294, 18296751.
- H2O + inositol phosphomannosylinositol phosphoceramide C (C26) => ceramide-3 (C26) + mannose-(1D-myo-inositol 1-phosphate)2 in the er. IPS phospholipase C (EC 3.1.4.-), encoded by A0A1D8PT33. PMID 11006294, 18296751.
- H2O + inositol phosphomannosylinositol phosphoceramide D (C24) => ceramide-4 (C24) + mannose-(1D-myo-inositol 1-phosphate)2 in the er. IPS phospholipase C (EC 3.1.4.-), encoded by A0A1D8PT33. PMID 11006294, 18296751.
- H2O + inositol phosphomannosylinositol phosphoceramide D (C26) => ceramide-4 (C26) + mannose-(1D-myo-inositol 1-phosphate)2 in the er. IPS phospholipase C (EC 3.1.4.-), encoded by A0A1D8PT33. PMID 11006294, 18296751.
- H2O + inositol-P-ceramide A (C24) => 1D-myo-inositol 3-phosphate + ceramide-1 (C24) + 2 H+ in the mitochondrion. IPS phospholipase C (EC 3.1.4.-), encoded by A0A1D8PT33. PMID 17880915, 18296751. model.S(606,481) curated (PR #222)
- H2O + inositol-P-ceramide A (C26) => 1D-myo-inositol 3-phosphate + ceramide-1 (C26) + 2 H+ in the mitochondrion. IPS phospholipase C (EC 3.1.4.-), encoded by A0A1D8PT33. PMID 17880915, 18296751. model.S(606,482) curated (PR #222)
- H2O + inositol-P-ceramide B' (C24) => 1D-myo-inositol 3-phosphate + ceramide-2' (C24) + 2 H+ in the mitochondrion. IPS phospholipase C (EC 3.1.4.-), encoded by A0A1D8PT33. PMID 17880915, 18296751. model.S(606,483) curated (PR #222)
- H2O + inositol-P-ceramide B' (C26) => 1D-myo-inositol 3-phosphate + ceramide-2' (C26) + 2 H+ in the mitochondrion. IPS phospholipase C (EC 3.1.4.-), encoded by A0A1D8PT33. PMID 17880915, 18296751. model.S(606,484) curated (PR #222)
- H2O + inositol-P-ceramide B (C24) => 1D-myo-inositol 3-phosphate + ceramide-2 (C24) + 2 H+ in the mitochondrion. IPS phospholipase C (EC 3.1.4.-), encoded by A0A1D8PT33. PMID 17880915, 18296751. model.S(606,485) curated (PR #222)
- H2O + inositol-P-ceramide B (C26) => 1D-myo-inositol 3-phosphate + ceramide-2 (C26) + 2 H+ in the mitochondrion. IPS phospholipase C (EC 3.1.4.-), encoded by A0A1D8PT33. PMID 17880915, 18296751. model.S(606,486) curated (PR #222)
- H2O + inositol-P-ceramide C (C24) => 1D-myo-inositol 3-phosphate + ceramide-3 (C24) + 2 H+ in the mitochondrion. IPS phospholipase C (EC 3.1.4.-), encoded by A0A1D8PT33. PMID 17880915, 18296751. model.S(606,487) curated (PR #222)
- H2O + inositol-P-ceramide C (C26) => 1D-myo-inositol 3-phosphate + ceramide-3 (C26) + 2 H+ in the mitochondrion. IPS phospholipase C (EC 3.1.4.-), encoded by A0A1D8PT33. PMID 17880915, 18296751. model.S(606,488) curated (PR #222)
- H2O + inositol-P-ceramide D (C24) => 1D-myo-inositol 3-phosphate + ceramide-4 (C24) + 2 H+ in the mitochondrion. IPS phospholipase C (EC 3.1.4.-), encoded by A0A1D8PT33. PMID 17880915, 18296751. model.S(606,489) curated (PR #222)
- H2O + inositol-P-ceramide D (C26) => 1D-myo-inositol 3-phosphate + ceramide-4 (C26) + 2 H+ in the mitochondrion. IPS phospholipase C (EC 3.1.4.-), encoded by A0A1D8PT33. PMID 17880915, 18296751. model.S(606,490) curated (PR #222)
- H2O + mannosylinositol phosphorylceramide A (C24) => ceramide-1 (C24) + mannose-1D-myo-inositol 1-phosphate in the mitochondrion. IPS phospholipase C (EC 3.1.4.-), encoded by A0A1D8PT33. PMID 17880915, 18296751.
- H2O + mannosylinositol phosphorylceramide A (C26) => ceramide-1 (C26) + mannose-1D-myo-inositol 1-phosphate in the mitochondrion. IPS phospholipase C (EC 3.1.4.-), encoded by A0A1D8PT33. PMID 17880915, 18296751.
- H2O + mannosylinositol phosphorylceramide B' (C24) => ceramide-2' (C24) + mannose-1D-myo-inositol 1-phosphate in the mitochondrion. IPS phospholipase C (EC 3.1.4.-), encoded by A0A1D8PT33. PMID 17880915, 18296751.
- H2O + mannosylinositol phosphorylceramide B' (C26) => ceramide-2' (C26) + mannose-1D-myo-inositol 1-phosphate in the mitochondrion. IPS phospholipase C (EC 3.1.4.-), encoded by A0A1D8PT33. PMID 17880915, 18296751.
- H2O + mannosylinositol phosphorylceramide B (C24) => ceramide-2 (C24) + mannose-1D-myo-inositol 1-phosphate in the mitochondrion. IPS phospholipase C (EC 3.1.4.-), encoded by A0A1D8PT33. PMID 17880915, 18296751.
- H2O + mannosylinositol phosphorylceramide B (C26) => ceramide-2 (C26) + mannose-1D-myo-inositol 1-phosphate in the mitochondrion. IPS phospholipase C (EC 3.1.4.-), encoded by A0A1D8PT33. PMID 17880915, 18296751.
- H2O + mannosylinositol phosphorylceramide C (C24) => ceramide-3 (C24) + mannose-1D-myo-inositol 1-phosphate in the mitochondrion. IPS phospholipase C (EC 3.1.4.-), encoded by A0A1D8PT33. PMID 17880915, 18296751.
- H2O + mannosylinositol phosphorylceramide C (C26) => ceramide-3 (C26) + mannose-1D-myo-inositol 1-phosphate in the mitochondrion. IPS phospholipase C (EC 3.1.4.-), encoded by A0A1D8PT33. PMID 17880915, 18296751.
- H2O + mannosylinositol phosphorylceramide D (C24) => ceramide-4 (C24) + mannose-1D-myo-inositol 1-phosphate in the mitochondrion. IPS phospholipase C (EC 3.1.4.-), encoded by A0A1D8PT33. PMID 17880915, 18296751.
- H2O + mannosylinositol phosphorylceramide D (C26) => ceramide-4 (C26) + mannose-1D-myo-inositol 1-phosphate in the mitochondrion. IPS phospholipase C (EC 3.1.4.-), encoded by A0A1D8PT33. PMID 17880915, 18296751.
- H2O + inositol phosphomannosylinositol phosphoceramide A (C24) => ceramide-1 (C24) + mannose-(1D-myo-inositol 1-phosphate)2 in the mitochondrion. IPS phospholipase C (EC 3.1.4.-), encoded by A0A1D8PT33. PMID 17880915, 18296751.
- H2O + inositol phosphomannosylinositol phosphoceramide A (C26) => ceramide-1 (C26) + mannose-(1D-myo-inositol 1-phosphate)2 in the mitochondrion. IPS phospholipase C (EC 3.1.4.-), encoded by A0A1D8PT33. PMID 17880915, 18296751.
- H2O + inositol phosphomannosylinositol phosphoceramide B' (C24) => ceramide-2' (C24) + mannose-(1D-myo-inositol 1-phosphate)2 in the mitochondrion. IPS phospholipase C (EC 3.1.4.-), encoded by A0A1D8PT33. PMID 17880915, 18296751.
- H2O + inositol phosphomannosylinositol phosphoceramide B' (C26) => ceramide-2' (C26) + mannose-(1D-myo-inositol 1-phosphate)2 in the mitochondrion. IPS phospholipase C (EC 3.1.4.-), encoded by A0A1D8PT33. PMID 17880915, 18296751.
- H2O + inositol phosphomannosylinositol phosphoceramide B (C24) => ceramide-2 (C24) + mannose-(1D-myo-inositol 1-phosphate)2 in the mitochondrion. IPS phospholipase C (EC 3.1.4.-), encoded by A0A1D8PT33. PMID 17880915, 18296751.
- H2O + inositol phosphomannosylinositol phosphoceramide B (C26) => ceramide-2 (C26) + mannose-(1D-myo-inositol 1-phosphate)2 in the mitochondrion. IPS phospholipase C (EC 3.1.4.-), encoded by A0A1D8PT33. PMID 17880915, 18296751.
- H2O + inositol phosphomannosylinositol phosphoceramide C (C24) => ceramide-3 (C24) + mannose-(1D-myo-inositol 1-phosphate)2 in the mitochondrion. IPS phospholipase C (EC 3.1.4.-), encoded by A0A1D8PT33. PMID 17880915, 18296751.
- H2O + inositol phosphomannosylinositol phosphoceramide C (C26) => ceramide-3 (C26) + mannose-(1D-myo-inositol 1-phosphate)2 in the mitochondrion. IPS phospholipase C (EC 3.1.4.-), encoded by A0A1D8PT33. PMID 17880915, 18296751.
- H2O + inositol phosphomannosylinositol phosphoceramide D (C24) => ceramide-4 (C24) + mannose-(1D-myo-inositol 1-phosphate)2 in the mitochondrion. IPS phospholipase C (EC 3.1.4.-), encoded by A0A1D8PT33. PMID 17880915, 18296751.
- H2O + inositol phosphomannosylinositol phosphoceramide D (C26) => ceramide-4 (C26) + mannose-(1D-myo-inositol 1-phosphate)2 in the mitochondrion. IPS phospholipase C (EC 3.1.4.-), encoded by A0A1D8PT33. PMID 17880915, 18296751.
- H2O + inositol-P-ceramide A (C24) => 1D-myo-inositol 1-phosphate + ceramide-1 (C24) + 2 H+ in the er. IPS phospholipase C (EC 3.1.4.-), encoded by A0A1D8PT33. PMID 11006294, 18296751. model.S(602,511) curated (PR #222)
- H2O + inositol-P-ceramide A (C26) => 1D-myo-inositol 1-phosphate + ceramide-1 (C26) + 2 H+ in the er. IPS phospholipase C (EC 3.1.4.-), encoded by A0A1D8PT33. PMID 11006294, 18296751. model.S(602,512) curated (PR #222)
- H2O + inositol-P-ceramide B' (C24) => 1D-myo-inositol 1-phosphate + ceramide-2' (C24) + 2 H+ in the er. IPS phospholipase C (EC 3.1.4.-), encoded by A0A1D8PT33. PMID 11006294, 18296751. model.S(602,513) curated (PR #222)
- H2O + inositol-P-ceramide B' (C26) => 1D-myo-inositol 1-phosphate + ceramide-2' (C26) + 2 H+ in the er. IPS phospholipase C (EC 3.1.4.-), encoded by A0A1D8PT33. PMID 11006294, 18296751. model.S(602,514) curated (PR #222)
- H2O + inositol-P-ceramide B (C24) => 1D-myo-inositol 1-phosphate + ceramide-2 (C24) + 2 H+ in the er. IPS phospholipase C (EC 3.1.4.-), encoded by A0A1D8PT33. PMID 11006294, 18296751. model.S(602,515) curated (PR #222)
- H2O + inositol-P-ceramide B (C26) => 1D-myo-inositol 1-phosphate + ceramide-2 (C26) + 2 H+ in the er. IPS phospholipase C (EC 3.1.4.-), encoded by A0A1D8PT33. PMID 11006294, 18296751. model.S(602,516) curated (PR #222)
- H2O + inositol-P-ceramide C (C24) => 1D-myo-inositol 1-phosphate + ceramide-3 (C24) + 2 H+ in the er. IPS phospholipase C (EC 3.1.4.-), encoded by A0A1D8PT33. PMID 11006294, 18296751. model.S(602,517) curated (PR #222)
- H2O + inositol-P-ceramide C (C26) => 1D-myo-inositol 1-phosphate + ceramide-3 (C26) + 2 H+ in the er. IPS phospholipase C (EC 3.1.4.-), encoded by A0A1D8PT33. PMID 11006294, 18296751. model.S(602,518) curated (PR #222)
- H2O + inositol-P-ceramide D (C24) => 1D-myo-inositol 1-phosphate + ceramide-4 (C24) + 2 H+ in the er. IPS phospholipase C (EC 3.1.4.-), encoded by A0A1D8PT33. PMID 11006294, 18296751. model.S(602,519) curated (PR #222)
- H2O + inositol-P-ceramide D (C26) => 1D-myo-inositol 1-phosphate + ceramide-4 (C26) + 2 H+ in the er. IPS phospholipase C (EC 3.1.4.-), encoded by A0A1D8PT33. PMID 11006294, 18296751. model.S(602,520) curated (PR #222)
- H2O + NAD + 2-Propynal <=> 2 H+ + NADH + Propynoate in the cytosol. 2-Propyn-1-al:NAD+ oxidoreductase (EC 1.2.1.3), encoded by Q5AH20 or A0A1D8PC76. added after new annotation (PR #142)
- H2O + NAD + 3alpha,7alpha-Dihydroxy-5beta-cholestan-26-al <=> 2 H+ + NADH + 3alpha,7alpha-Dihydroxy-5beta-cholestanate in the cytosol. 3alpha,7alpha-Dihydroxy-5beta-cholestan-26-al:NAD+ oxidoreductase (EC 1.2.1.3), encoded by Q5AH20 or A0A1D8PC76. added after new annotation (PR #142)